results_no_weight_file (opencobra/cobratoolbox): Transport, Inner Membrane (part 1 of 2)
Organism: Escherichia coli str. K-12 substr. MG1655
296 reactions and 219 genes.
The model file names no subsystems; reactions are grouped by the subsystem or pathway that their identifiers have in BiGG, VMH, KEGG or MetaCyc, so a group may be only a fragment of its pathway.

1. 1,2 diacylglycerol transport via flipping (periplasm to cytoplasm, n-C12:0) (12DGR120tipp)
   1,2-Diacyl-sn-glycerol (didodecanoyl, n-C12:0) [periplasm] => 1,2-Diacyl-sn-glycerol (didodecanoyl, n-C12:0) [cytosol]

2. 1,2 diacylglycerol transport via flipping (periplasm to cytoplasm, n-C14:0) (12DGR140tipp)
   1,2-Diacyl-sn-glycerol (ditetradecanoyl, n-C14:0) [periplasm] => 1,2-Diacyl-sn-glycerol (ditetradecanoyl, n-C14:0) [cytosol]

3. 1,2 diacylglycerol transport via flipping (periplasm to cytoplasm, n-C14:1) (12DGR141tipp)
   1,2-Diacyl-sn-glycerol (ditetradec-7-enoyl, n-C14:1) [periplasm] => 1,2-Diacyl-sn-glycerol (ditetradec-7-enoyl, n-C14:1) [cytosol]

4. 1,2 diacylglycerol transport via flipping (periplasm to cytoplasm, n-C16:0) (12DGR160tipp)
   1,2-Diacyl-sn-glycerol (dihexadecanoyl, n-C16:0) [periplasm] => 1,2-Diacyl-sn-glycerol (dihexadecanoyl, n-C16:0) [cytosol]

5. 1,2 diacylglycerol transport via flipping (periplasm to cytoplasm, n-C16:1) (12DGR161tipp)
   1,2-Diacyl-sn-glycerol (dihexadec-9-enoyl, n-C16:1) [periplasm] => 1,2-Diacyl-sn-glycerol (dihexadec-9-enoyl, n-C16:1) [cytosol]

6. 1,2 diacylglycerol transport via flipping (periplasm to cytoplasm, n-C18:0) (12DGR180tipp)
   1,2-Diacyl-sn-glycerol (dioctadecanoyl, n-C18:0) [periplasm] => 1,2-Diacyl-sn-glycerol (dioctadecanoyl, n-C18:0) [cytosol]

7. 1,2 diacylglycerol transport via flipping (periplasm to cytoplasm, n-C18:1) (12DGR181tipp)
   1,2-Diacyl-sn-glycerol (dioctadec-11-enoyl, n-C18:1) [periplasm] => 1,2-Diacyl-sn-glycerol (dioctadec-11-enoyl, n-C18:1) [cytosol]

8. (R)-Propane-1,2-diol facilitated transport (periplasm) (12PPDRtpp)
   (R)-Propane-1,2-diol [periplasm] <=> (R)-Propane-1,2-diol [cytosol]

9. (S)-Propane-1,2-diol facilitated transport (periplasm) (12PPDStpp)
   12ppd-S [periplasm] <=> 12ppd-S [cytosol]

10. 1,4-alpha-D-glucan transport via ABC system (periplasm) (14GLUCANabcpp)
   1,4-alpha-D-glucan [periplasm] + ATP C10H12N5O13P3 [cytosol] + H2O [cytosol] => 1,4-alpha-D-glucan [cytosol] + ADP C10H12N5O10P2 [cytosol] + H+ [cytosol] + Phosphate [cytosol]
   Genes: (malK [b4035]) and (malG [b4032]) and (malF [b4033]) and (malE [b4034])

11. 2,3-diaminopropionate transport in via proton symport (23DAPPAt2pp)
   2,3-diaminopropionate [periplasm] + H+ [periplasm] => 2,3-diaminopropionate [cytosol] + H+ [cytosol]

12. 2-Acyl-sn-glycero-3-phosphatidate (n-C12:0) transporter via facilitated diffusion (periplasm) (2AGPA120tipp)
   2-dodecanoyl-sn-glycerol 3-phosphate [periplasm] => 2-dodecanoyl-sn-glycerol 3-phosphate [cytosol]
   Genes: lplT [b2835]

13. 2-Acyl-sn-glycero-3-phosphatidate (n-C14:0) transporter via facilitated diffusion (periplasm) (2AGPA140tipp)
   2-tetradecanoyl-sn-glycerol 3-phosphate [periplasm] => 2-tetradecanoyl-sn-glycerol 3-phosphate [cytosol]
   Genes: lplT [b2835]

14. 2-Acyl-sn-glycero-3-phosphatidate (n-C14:1) transporter via facilitated diffusion (periplasm) (2AGPA141tipp)
   2-tetradec-7-enoyl-sn-glycerol 3-phosphate [periplasm] => 2-tetradec-7-enoyl-sn-glycerol 3-phosphate [cytosol]
   Genes: lplT [b2835]

15. 2-Acyl-sn-glycero-3-phosphatidate (n-C16:0) transporter via facilitated diffusion (periplasm) (2AGPA160tipp)
   2-hexadecanoyl-sn-glycerol 3-phosphate [periplasm] => 2-hexadecanoyl-sn-glycerol 3-phosphate [cytosol]
   Genes: lplT [b2835]

16. 2-Acyl-sn-glycero-3-phosphatidate (n-C16:1) transporter via facilitated diffusion (periplasm) (2AGPA161tipp)
   2-hexadec-9-enoyl-sn-glycerol 3-phosphate [periplasm] => 2-hexadec-9-enoyl-sn-glycerol 3-phosphate [cytosol]
   Genes: lplT [b2835]

17. 2-Acyl-sn-glycero-3-phosphatidate (n-C18:0) transporter via facilitated diffusion (periplasm) (2AGPA180tipp)
   2-octadecanoyl-sn-glycerol 3-phosphate [periplasm] => 2-octadecanoyl-sn-glycerol 3-phosphate [cytosol]
   Genes: lplT [b2835]

18. 2-Acyl-sn-glycero-3-phosphatidate (n-C18:1) transporter via facilitated diffusion (periplasm) (2AGPA181tipp)
   2-octadec-11-enoyl-sn-glycerol 3-phosphate [periplasm] => 2-octadec-11-enoyl-sn-glycerol 3-phosphate [cytosol]
   Genes: lplT [b2835]

19. 2-Acyl-sn-glycero-3-phosphoethanolamine (n-C12:0) transporter via facilitated diffusion (periplasm) (2AGPE120tipp)
   2-Acyl-sn-glycero-3-phosphoethanolamine (n-C12:0) [periplasm] => 2-Acyl-sn-glycero-3-phosphoethanolamine (n-C12:0) [cytosol]
   Genes: lplT [b2835]

20. 2-Acyl-sn-glycero-3-phosphoethanolamine (n-C14:0) transporter via facilitated diffusion (periplasm) (2AGPE140tipp)
   2-Acyl-sn-glycero-3-phosphoethanolamine (n-C14:0) [periplasm] => 2-Acyl-sn-glycero-3-phosphoethanolamine (n-C14:0) [cytosol]
   Genes: lplT [b2835]

21. 2-Acyl-sn-glycero-3-phosphoethanolamine (n-C14:1) transporter via facilitated diffusion (periplasm) (2AGPE141tipp)
   2-Acyl-sn-glycero-3-phosphoethanolamine (n-C14:1) [periplasm] => 2-Acyl-sn-glycero-3-phosphoethanolamine (n-C14:1) [cytosol]
   Genes: lplT [b2835]

22. 2-Acyl-sn-glycero-3-phosphoethanolamine (n-C16:0) transporter via facilitated diffusion (periplasm) (2AGPE160tipp)
   2-Acyl-sn-glycero-3-phosphoethanolamine (n-C16:0) [periplasm] => 2-Acyl-sn-glycero-3-phosphoethanolamine (n-C16:0) [cytosol]
   Genes: lplT [b2835]

23. 2-Acyl-sn-glycero-3-phosphoethanolamine (n-C16:1) transporter via facilitated diffusion (periplasm) (2AGPE161tipp)
   2-Acyl-sn-glycero-3-phosphoethanolamine (n-C16:1) [periplasm] => 2-Acyl-sn-glycero-3-phosphoethanolamine (n-C16:1) [cytosol]
   Genes: lplT [b2835]

24. 2-Acyl-sn-glycero-3-phosphoethanolamine (n-C18:0) transporter via facilitated diffusion (periplasm) (2AGPE180tipp)
   2-Acyl-sn-glycero-3-phosphoethanolamine (n-C18:0) [periplasm] => 2-Acyl-sn-glycero-3-phosphoethanolamine (n-C18:0) [cytosol]
   Genes: lplT [b2835]

25. 2-Acyl-sn-glycero-3-phosphoethanolamine (n-C18:1) transporter via facilitated diffusion (periplasm) (2AGPE181tipp)
   2-Acyl-sn-glycero-3-phosphoethanolamine (n-C18:1) [periplasm] => 2-Acyl-sn-glycero-3-phosphoethanolamine (n-C18:1) [cytosol]
   Genes: lplT [b2835]

26. 2-Acyl-sn-glycero-3-phosphoglycerol (n-C12:0) transporter via facilitated diffusion (periplasm) (2AGPG120tipp)
   2-Acyl-sn-glycero-3-phosphoglycerol (n-C12:0) [periplasm] => 2-Acyl-sn-glycero-3-phosphoglycerol (n-C12:0) [cytosol]
   Genes: lplT [b2835]

27. 2-Acyl-sn-glycero-3-phosphoglycerol (n-C14:0) transporter via facilitated diffusion (periplasm) (2AGPG140tipp)
   2-Acyl-sn-glycero-3-phosphoglycerol (n-C14:0) [periplasm] => 2-Acyl-sn-glycero-3-phosphoglycerol (n-C14:0) [cytosol]
   Genes: lplT [b2835]

28. 2-Acyl-sn-glycero-3-phosphoglycerol (n-C14:1) transporter via facilitated diffusion (periplasm) (2AGPG141tipp)
   2-Acyl-sn-glycero-3-phosphoglycerol (n-C14:1) [periplasm] => 2-Acyl-sn-glycero-3-phosphoglycerol (n-C14:1) [cytosol]
   Genes: lplT [b2835]

29. 2-Acyl-sn-glycero-3-phosphoglycerol (n-C16:0) transporter via facilitated diffusion (periplasm) (2AGPG160tipp)
   2-Acyl-sn-glycero-3-phosphoglycerol (n-C16:0) [periplasm] => 2-Acyl-sn-glycero-3-phosphoglycerol (n-C16:0) [cytosol]
   Genes: lplT [b2835]

30. 2-Acyl-sn-glycero-3-phosphoglycerol (n-C16:1) transporter via facilitated diffusion (periplasm) (2AGPG161tipp)
   2-Acyl-sn-glycero-3-phosphoglycerol (n-C16:1) [periplasm] => 2-Acyl-sn-glycero-3-phosphoglycerol (n-C16:1) [cytosol]
   Genes: lplT [b2835]

31. 2-Acyl-sn-glycero-3-phosphoglycerol (n-C18:0) transporter via facilitated diffusion (periplasm) (2AGPG180tipp)
   2-Acyl-sn-glycero-3-phosphoglycerol (n-C18:0) [periplasm] => 2-Acyl-sn-glycero-3-phosphoglycerol (n-C18:0) [cytosol]
   Genes: lplT [b2835]

32. 2-Acyl-sn-glycero-3-phosphoglycerol (n-C18:1) transporter via facilitated diffusion (periplasm) (2AGPG181tipp)
   2-Acyl-sn-glycero-3-phosphoglycerol (n-C18:1) [periplasm] => 2-Acyl-sn-glycero-3-phosphoglycerol (n-C18:1) [cytosol]
   Genes: lplT [b2835]

33. 5-Dehydro-D-gluconate transport via proton symport, reversible (periplasm) (5DGLCNt2rpp)
   5-Dehydro-D-gluconate [periplasm] + H+ [periplasm] <=> 5-Dehydro-D-gluconate [cytosol] + H+ [cytosol]
   Genes: idnT [b4265]

34. acetoacetate transport via proton symport  (periplasm) (ACACt2pp)
   acac [periplasm] + H+ [periplasm] <=> acac [cytosol] + H+ [cytosol]
   Genes: atoE [b2223]

35. acetaldehyde reversible transport (periplasm) (ACALDtpp)
   Acetaldehyde [periplasm] <=> Acetaldehyde [cytosol]
   Genes: none (spontaneous)

36. N-Acetyl-D-glucosamine transport via PEP:Pyr PTS  (periplasm) (ACGAptspp)
   N-Acetyl-D-glucosamine [periplasm] + pep [cytosol] => N-Acetyl-D-glucosamine 6-phosphate [cytosol] + pyr [cytosol]
   Genes: (ptsH [b2415]) and (crr [b2417]) and (ptsI [b2416]) and (ptsG [b1101]) or (ptsH [b2415]) and (nagE [b0679]) and (ptsI [b2416])

37. pyruvate reversible transport via proton symport (periplasm) (PYRt2rpp)
   H+ [periplasm] + pyr [periplasm] <=> H+ [cytosol] + pyr [cytosol]

38. N-acetyl-D-mannosamine transport via PTS  (periplasm) (ACMANAptspp)
   N-Acetyl-D-mannosamine [periplasm] + pep [cytosol] => N-Acetyl-D-mannosamine 6-phosphate [cytosol] + pyr [cytosol]
   Genes: (ptsH [b2415]) and (ptsI [b2416]) and (manY [b1818]) and (manZ [b1819]) and (manX [b1817])

39. N-acetylmuramate transport via PEP:Pyr PTS (periplasm) (ACMUMptspp)
   N-Acetylmuramate [periplasm] + pep [cytosol] => N-acetylmuramate 6-phosphate [cytosol] + pyr [cytosol]
   Genes: (ptsH [b2415]) and (murP [b2429]) and (crr [b2417]) and (ptsI [b2416])

40. N-acetylneuraminate proton symport (periplasm) (ACNAMt2pp)
   N-Acetylneuraminate [periplasm] + H+ [periplasm] => N-Acetylneuraminate [cytosol] + H+ [cytosol]
   Genes: nanT [b3224]

41. O-Acetyl-L-serine export via facilitated transport (ACSERtpp)
   O-Acetyl-L-serine [cytosol] => O-Acetyl-L-serine [periplasm]
   Genes: (eamB [b2578]) or (eamA [b1533])

42. acetate reversible transport via proton symport (periplasm) (ACt2rpp)
   ac [periplasm] + H+ [periplasm] <=> ac [cytosol] + H+ [cytosol]

43. Na+/Acetate symport (periplasm) (ACt4pp)
   ac [periplasm] + Sodium [periplasm] => ac [cytosol] + Sodium [cytosol]
   Genes: actP [b4067]

44. adenine transport via proton symport (reversible) (periplasm) (ADEt2rpp)
   ade [periplasm] + H+ [periplasm] <=> ade [cytosol] + H+ [cytosol]
   Genes: xanP [b3654]

45. adenosine transport in via proton symport (periplasm) (ADNt2pp)
   adn [periplasm] + H+ [periplasm] => adn [cytosol] + H+ [cytosol]
   Genes: (nupG [b2964]) or (nupC [b2393])

46. adenosine transport in via proton symport, reversible (periplasm) (ADNt2rpp)
   adn [periplasm] + H+ [periplasm] <=> adn [cytosol] + H+ [cytosol]
   Genes: xapB [b2406]

47. 2-oxoglutarate reversible transport via symport (periplasm) (AKGt2rpp)
   akg [periplasm] + H+ [periplasm] <=> akg [cytosol] + H+ [cytosol]
   Genes: kgtP [b2587]

48. D-alanyl-D-alanine (DalaDala) transport via ABC system (periplasm) (ALAALAabcpp)
   D-Alanyl-D-alanine [periplasm] + ATP C10H12N5O13P3 [cytosol] + H2O [cytosol] => ADP C10H12N5O10P2 [cytosol] + D-Alanyl-D-alanine [cytosol] + H+ [cytosol] + Phosphate [cytosol]
   Genes: (ddpD [b1484]) and (ddpC [b1485]) and (ddpB [b1486]) and (ddpF [b1483]) and (ddpA [b1487]) or (dppB [b3543]) and (dppF [b3540]) and (dppD [b3541]) and (dppC [b3542]) and (dppA [b3544])

49. L-alanine transport via ABC system (periplasm) (ALAabcpp)
   ala-L [periplasm] + ATP C10H12N5O13P3 [cytosol] + H2O [cytosol] => ADP C10H12N5O10P2 [cytosol] + ala-L [cytosol] + H+ [cytosol] + Phosphate [cytosol]
   Genes: (livG [b3455]) and (livH [b3457]) and (livJ [b3460]) and (livF [b3454]) and (livM [b3456])

50. L-alanine transport in via proton symport (periplasm) (ALAt2pp)
   ala-L [periplasm] + H+ [periplasm] => ala-L [cytosol] + H+ [cytosol]
   Genes: cycA [b4208]

51. L-alanine transport in via sodium symport (periplasm) (ALAt4pp)
   ala-L [periplasm] + Sodium [periplasm] => ala-L [cytosol] + Sodium [cytosol]
   Genes: yaaJ [b0007]

52. allantoin transport in via proton symport (periplasm) (ALLTNt2rpp)
   Allantoin [periplasm] + H+ [periplasm] <=> Allantoin [cytosol] + H+ [cytosol]
   Genes: allW [b0511]

53. D-allose transport via ABC system (periplasm) (ALLabcpp)
   all-D [periplasm] + ATP C10H12N5O13P3 [cytosol] + H2O [cytosol] => ADP C10H12N5O10P2 [cytosol] + all-D [cytosol] + H+ [cytosol] + Phosphate [cytosol]
   Genes: (alsA [b4087]) and (alsC [b4086]) and (alsB [b4088])

54. aerobactin transport via ABC system (periplasm) (ARBTNabcpp)
   arbtn-fe3 [periplasm] + ATP C10H12N5O13P3 [cytosol] + H2O [cytosol] => ADP C10H12N5O10P2 [cytosol] + arbtn-fe3 [cytosol] + H+ [cytosol] + Phosphate [cytosol]
   Genes: (fhuD [b0152]) and (fhuB [b0153]) and (fhuC [b0151])

55. L-ascorbate transport via PEP:Pyr PTS (periplasm) (ASCBptspp)
   ascb-L [periplasm] + pep [cytosol] => L-ascorbate-6-phosphate [cytosol] + pyr [cytosol]
   Genes: (ptsH [b2415]) and (ulaB [b4194]) and (ptsI [b2416]) and (ulaA [b4193]) and (ulaC [b4195])

56. L-asparagine transport via ABC system (periplasm) (ASNabcpp)
   asn-L [periplasm] + ATP C10H12N5O13P3 [cytosol] + H2O [cytosol] => ADP C10H12N5O10P2 [cytosol] + asn-L [cytosol] + H+ [cytosol] + Phosphate [cytosol]

57. L-asparagine reversible transport via proton symport (periplasm) (ASNt2rpp)
   asn-L [periplasm] + H+ [periplasm] <=> asn-L [cytosol] + H+ [cytosol]
   Genes: ansP [b1453]

58. L-aspartate transport via ABC system (periplasm) (ASPabcpp), EC 3.6.3.21
   asp-L [periplasm] + ATP C10H12N5O13P3 [cytosol] + H2O [cytosol] => ADP C10H12N5O10P2 [cytosol] + asp-L [cytosol] + H+ [cytosol] + Phosphate [cytosol]
   Genes: (gltK [b0653]) and (gltJ [b0654]) and (gltI [b0655]) and (gltL [b0652])

59. Aspartate transport via proton symport (2 H) (periplasm) (ASPt2_2pp)
   asp-L [periplasm] + 2 H+ [periplasm] => asp-L [cytosol] + 2 H+ [cytosol]
   Genes: dctA [b3528]

60. L-asparate transport via proton symport (3 H) (periplasm) (ASPt2_3pp)
   asp-L [periplasm] + 3 H+ [periplasm] => asp-L [cytosol] + 3 H+ [cytosol]
   Genes: (dcuA [b4138]) or (dcuB [b4123])

61. L-aspartate transport in via proton symport (periplasm) (ASPt2pp)
   asp-L [periplasm] + H+ [periplasm] => asp-L [cytosol] + H+ [cytosol]
   Genes: gltP [b4077]

62. beta-alanine transport in via proton symport (periplasm) (BALAt2pp)
   ala-B [periplasm] + H+ [periplasm] => ala-B [cytosol] + H+ [cytosol]
   Genes: cycA [b4208]

63. butanesulfonate transport via ABC system (periplasm) (BUTSO3abcpp)
   ATP C10H12N5O13P3 [cytosol] + Butanesulfonate [periplasm] + H2O [cytosol] => ADP C10H12N5O10P2 [cytosol] + Butanesulfonate [cytosol] + H+ [cytosol] + Phosphate [cytosol]
   Genes: (ssuB [b0933]) and (ssuA [b0936]) and (ssuC [b0934]) or (tauC [b0367]) and (tauA [b0365]) and (tauB [b0366])

64. Butyrate transport via proton symport, reversible (periplasm) (BUTt2rpp)
   but [periplasm] + H+ [periplasm] <=> but [cytosol] + H+ [cytosol]
   Genes: atoE [b2223]

65. L-Cysteinylglycine (Cys-Gly) transport via ABC system (periplasm) (CGLYabcpp)
   ATP C10H12N5O13P3 [cytosol] + cgly [periplasm] + H2O [cytosol] => ADP C10H12N5O10P2 [cytosol] + cgly [cytosol] + H+ [cytosol] + Phosphate [cytosol]
   Genes: (dppB [b3543]) and (dppF [b3540]) and (dppD [b3541]) and (dppC [b3542]) and (dppA [b3544])

66. CO2 transporter via diffusion (periplasm) (CO2tpp)
   CO2 [periplasm] <=> CO2 [cytosol]
   Genes: none (spontaneous)

67. coprogen transport via ABC system (periplasm) (CPGNabcpp)
   ATP C10H12N5O13P3 [cytosol] + cpgn [periplasm] + H2O [cytosol] => ADP C10H12N5O10P2 [cytosol] + cpgn [cytosol] + H+ [cytosol] + Phosphate [cytosol]
   Genes: (fhuD [b0152]) and (fhuB [b0153]) and (fhuC [b0151])

68. L-carnitine transport via ABC system (periplasm) (CRNabcpp)
   ATP C10H12N5O13P3 [cytosol] + crn [periplasm] + H2O [cytosol] => ADP C10H12N5O10P2 [cytosol] + crn [cytosol] + H+ [cytosol] + Phosphate [cytosol]
   Genes: (proV [b2677]) and (proX [b2679]) and (proW [b2678])

69. L-carnitine outward transport (H+ antiport) (CRNt2rpp)
   crn [periplasm] + H+ [periplasm] <=> crn [cytosol] + H+ [cytosol]
   Genes: proP [b4111]

70. cytosine transport in via proton symport (periplasm) (CSNt2pp)
   csn [periplasm] + H+ [periplasm] => csn [cytosol] + H+ [cytosol]
   Genes: codB [b0336]

71. crotonobetaine transport via ABC system (periplasm) (CTBTabcpp)
   ATP C10H12N5O13P3 [cytosol] + ctbt [periplasm] + H2O [cytosol] => ADP C10H12N5O10P2 [cytosol] + ctbt [cytosol] + H+ [cytosol] + Phosphate [cytosol]
   Genes: (proX [b2679]) and (proV [b2677]) and (proW [b2678])

72. cronobetaine outward transport (H+ antiport) (CTBTt2rpp)
   ctbt [periplasm] + H+ [periplasm] <=> ctbt [cytosol] + H+ [cytosol]
   Genes: proP [b4111]

73. Cyanate transport via proton symport (periplasm) (CYNTt2pp)
   cynt [periplasm] + H+ [periplasm] => cynt [cytosol] + H+ [cytosol]
   Genes: cynX [b0341]

74. D-cysteine uptake via ABC system (periplasm) (CYSDabcpp)
   ATP C10H12N5O13P3 [cytosol] + cys-D [periplasm] + H2O [cytosol] => ADP C10H12N5O10P2 [cytosol] + cys-D [cytosol] + H+ [cytosol] + Phosphate [cytosol]

75. cytidine transport in via proton symport (periplasm) (CYTDt2pp)
   cytd [periplasm] + H+ [periplasm] => cytd [cytosol] + H+ [cytosol]
   Genes: (nupG [b2964]) or (nupC [b2393])

76. cytidine transport in via proton symport, reversible (periplasm) (CYTDt2rpp)
   cytd [periplasm] + H+ [periplasm] <=> cytd [cytosol] + H+ [cytosol]
   Genes: xapB [b2406]

77. deoxyadenosine transport in via proton symport (periplasm) (DADNt2pp)
   dad-2 [periplasm] + H+ [periplasm] => dad-2 [cytosol] + H+ [cytosol]
   Genes: (nupC [b2393]) or (nupG [b2964])

78. D-alanine transport in via proton symport (periplasm) (DALAt2pp)
   ala-D [periplasm] + H+ [periplasm] => ala-D [cytosol] + H+ [cytosol]
   Genes: cycA [b4208]

79. M-diaminopimelic acid ABC transport (periplasm) (DAPabcpp)
   Meso-2,6-Diaminoheptanedioate [periplasm] + ATP C10H12N5O13P3 [cytosol] + H2O [cytosol] => Meso-2,6-Diaminoheptanedioate [cytosol] + ADP C10H12N5O10P2 [cytosol] + H+ [cytosol] + Phosphate [cytosol]

80. deoxycytidine transport in via proton symport (periplasm) (DCYTt2pp)
   dcyt [periplasm] + H+ [periplasm] => dcyt [cytosol] + H+ [cytosol]
   Genes: (nupG [b2964]) or (nupC [b2393])

81. 2-dehydro-3-deoxy-D-gluconate transport via proton symport, reversible (periplasm) (DDGLCNt2rpp)
   2-Dehydro-3-deoxy-D-gluconate [periplasm] + H+ [periplasm] <=> 2-Dehydro-3-deoxy-D-gluconate [cytosol] + H+ [cytosol]
   Genes: kdgT [b3909]

82. deoxyguanosine transport in via proton symport (periplasm) (DGSNt2pp)
   dgsn [periplasm] + H+ [periplasm] => dgsn [cytosol] + H+ [cytosol]
   Genes: nupG [b2964]

83. Dihydroxyacetone transport via facilitated diffusion (periplasm) (DHAtpp)
   dha [periplasm] <=> dha [cytosol]

84. deoxyinosine transport in via proton symport (periplasm) (DINSt2pp)
   din [periplasm] + H+ [periplasm] => din [cytosol] + H+ [cytosol]
   Genes: nupG [b2964]

85. D-serine transport in via proton symport (periplasm) (DSERt2pp)
   H+ [periplasm] + ser-D [periplasm] => H+ [cytosol] + ser-D [cytosol]
   Genes: cycA [b4208]

86. deoxyuridine transport in via proton symport (periplasm) (DURIt2pp)
   duri [periplasm] + H+ [periplasm] => duri [cytosol] + H+ [cytosol]
   Genes: (nupC [b2393]) or (nupG [b2964])

87. D-lactate transport via proton symport (periplasm) (D_LACt2pp)
   H+ [periplasm] + lac-D [periplasm] <=> H+ [cytosol] + lac-D [cytosol]
   Genes: (lldP [b3603]) or (glcA [b2975])

88. ethanolamine transport in via proton symport (ETHAt2pp)
   etha [periplasm] + H+ [periplasm] => etha [cytosol] + H+ [cytosol]

89. ethanesulfonate transport via ABC system (periplasm) (ETHSO3abcpp)
   ATP C10H12N5O13P3 [cytosol] + Ethanesulfonate [periplasm] + H2O [cytosol] => ADP C10H12N5O10P2 [cytosol] + Ethanesulfonate [cytosol] + H+ [cytosol] + Phosphate [cytosol]
   Genes: (ssuB [b0933]) and (ssuC [b0934]) and (ssuA [b0936])

90. ethanol reversible transport via proton symport (periplasm) (ETOHt2rpp)
   etoh [periplasm] + H+ [periplasm] <=> etoh [cytosol] + H+ [cytosol]

91. Fructose-6-phosphate transport via phosphate antiport (periplasm) (F6Pt6_2pp)
   f6p [periplasm] + 2 Phosphate [cytosol] => f6p [cytosol] + 2 Phosphate [periplasm]
   Genes: uhpT [b3666]

92. formaldehyde transport via diffusion (periplasm) (FALDtpp)
   fald [periplasm] <=> fald [cytosol]
   Genes: none (spontaneous)

93. enterochelin transport (secretion) (FEENTERtpp)
   Enterochelin [cytosol] + H+ [periplasm] => Enterochelin [periplasm] + H+ [cytosol]
   Genes: entS [b0591]

94. Fructoselysine transport via proton symport (periplasm) (FRULYSt2pp)
   Fructoselysine [periplasm] + H+ [periplasm] => Fructoselysine [cytosol] + H+ [cytosol]
   Genes: frlA [b3370]

95. D-fructuronate transport via proton symport, reversible (periplasm) (FRUURt2rpp)
   D-Fructuronate [periplasm] + H+ [periplasm] <=> D-Fructuronate [cytosol] + H+ [cytosol]
   Genes: gntP [b4321]

96. Fructose transport via PEP:Pyr PTS (f6p generating) (periplasm) (FRUpts2pp)
   fru [periplasm] + pep [cytosol] => f6p [cytosol] + pyr [cytosol]
   Genes: (ptsH [b2415]) and (ptsI [b2416]) and (manY [b1818]) and (manX [b1817]) and (manZ [b1819])

97. D-fructose transport via PEP:Pyr PTS (periplasm) (FRUptspp)
   fru [periplasm] + pep [cytosol] => f1p [cytosol] + pyr [cytosol]
   Genes: (ptsH [b2415]) and (ptsI [b2416]) and (fruA [b2167]) and (fruB [b2169])

98. L-fucose transport via proton symport (periplasm) (FUCtpp)
   fuc-L [periplasm] + H+ [periplasm] <=> fuc-L [cytosol] + H+ [cytosol]
   Genes: fucP [b2801]

99. Fumarate transport via proton symport (2 H) (periplasm) (FUMt2_2pp)
   fum [periplasm] + 2 H+ [periplasm] => fum [cytosol] + 2 H+ [cytosol]
   Genes: dctA [b3528]

100. succinate:fumarate antiporter (periplasm) (SUCFUMtpp)
   fum [periplasm] + succ [cytosol] <=> fum [cytosol] + succ [periplasm]
   Genes: (dcuA [b4138]) or (dcuC [b0621]) or (dcuB [b4123])

101. succinate transport via proton symport (2 H) (periplasm) (SUCCt2_2pp)
   2 H+ [periplasm] + succ [periplasm] => 2 H+ [cytosol] + succ [cytosol]
   Genes: dctA [b3528]

102. Citrate transport via succinate antiport (periplasm) (CITt7pp)
   cit [periplasm] + succ [cytosol] => cit [cytosol] + succ [periplasm]
   Genes: citT [b0612]

103. Succintate transport via proton symport (3 H) (periplasm) (SUCCt2_3pp)
   3 H+ [periplasm] + succ [periplasm] => 3 H+ [cytosol] + succ [cytosol]
   Genes: (dcuA [b4138]) or (dcuB [b4123])

104. succinate transport out via proton antiport (periplasm) (SUCCt3pp)
   H+ [periplasm] + succ [cytosol] => H+ [cytosol] + succ [periplasm]

105. Tartrate/succinate antiporter (periplasm) (TARTRt7pp)
   succ [cytosol] + tartr-L [periplasm] <=> succ [periplasm] + tartr-L [cytosol]
   Genes: ttdT [b3063]

106. Fumarate transport via proton symport (3 H) (periplasm) (FUMt2_3pp)
   fum [periplasm] + 3 H+ [periplasm] => fum [cytosol] + 3 H+ [cytosol]
   Genes: (dcuA [b4138]) or (dcuC [b0621]) or (dcuB [b4123])

107. sn-glycerol-3-phosphoethanolamine transport via ABC system (periplasm) (G3PEabcpp)
   ATP C10H12N5O13P3 [cytosol] + g3pe [periplasm] + H2O [cytosol] => ADP C10H12N5O10P2 [cytosol] + g3pe [cytosol] + H+ [cytosol] + Phosphate [cytosol]
   Genes: (ugpB [b3453]) and (ugpE [b3451]) and (ugpA [b3452]) and (ugpC [b3450])

108. sn-glycerol-3-phosphoglycerol transport via ABC system (periplasm) (G3PGabcpp)
   ATP C10H12N5O13P3 [cytosol] + g3pg [periplasm] + H2O [cytosol] => ADP C10H12N5O10P2 [cytosol] + g3pg [cytosol] + H+ [cytosol] + Phosphate [cytosol]
   Genes: (ugpB [b3453]) and (ugpE [b3451]) and (ugpA [b3452]) and (ugpC [b3450])

109. sn-glycerol-3-phosphoserine transport via ABC system (periplasm) (G3PSabcpp)
   ATP C10H12N5O13P3 [cytosol] + g3ps [periplasm] + H2O [cytosol] => ADP C10H12N5O10P2 [cytosol] + g3ps [cytosol] + H+ [cytosol] + Phosphate [cytosol]
   Genes: (ugpB [b3453]) and (ugpE [b3451]) and (ugpA [b3452]) and (ugpC [b3450])

110. Glucose-6-phosphate transport via phosphate antiport (periplasm) (G6Pt6_2pp)
   g6p [periplasm] + 2 Phosphate [cytosol] => g6p [cytosol] + 2 Phosphate [periplasm]
   Genes: uhpT [b3666]

111. L-galactonate transport via proton symport (periplasm) (GALCTNLt2pp)
   galctn-L [periplasm] + H+ [periplasm] => galctn-L [cytosol] + H+ [cytosol]
   Genes: lgoT [b4356]

112. D-galactonate transport via proton symport (periplasm) (GALCTNt2pp)
   galctn-D [periplasm] + H+ [periplasm] => galctn-D [cytosol] + H+ [cytosol]
   Genes: dgoT [b3691]

113. D-galactarte transport via proton symport, reversible (periplasm) (GALCTt2rpp)
   galct-D [periplasm] + H+ [periplasm] <=> galct-D [cytosol] + H+ [cytosol]
   Genes: (garP [b3127]) or (gudP [b2789])

114. Galactitol transport via PEP:Pyr PTS (periplasm) (GALTptspp)
   galt [periplasm] + pep [cytosol] => Galactitol 1-phosphate [cytosol] + pyr [cytosol]
   Genes: (gatA [b2094]) and (ptsH [b2415]) and (gatC [b2092]) and (ptsI [b2416]) and (gatB [b2093])

115. D-galacturonate transport via proton symport, reversible (periplasm) (GALURt2rpp)
   D-Galacturonate [periplasm] + H+ [periplasm] <=> D-Galacturonate [cytosol] + H+ [cytosol]
   Genes: exuT [b3093]

116. D-galactose transport via ABC system (periplasm) (GALabcpp), EC 3.6.3.17
   ATP C10H12N5O13P3 [cytosol] + gal [periplasm] + H2O [cytosol] => ADP C10H12N5O10P2 [cytosol] + gal [cytosol] + H+ [cytosol] + Phosphate [cytosol]
   Genes: (mglC [b2148]) and (mglB [b2150]) and (mglA [b2149])

117. D-galactose transport in via proton symport (periplasm) (GALt2pp)
   gal [periplasm] + H+ [periplasm] => gal [cytosol] + H+ [cytosol]
   Genes: galP [b2943]

118. D-Glucosamine 6-phosphate transport via phosphate antiport (periplasm) (GAM6Pt6_2pp)
   D-Glucosamine 6-phosphate [periplasm] + 2 Phosphate [cytosol] => D-Glucosamine 6-phosphate [cytosol] + 2 Phosphate [periplasm]
   Genes: uhpT [b3666]

119. D-glucosamine transport via PEP:Pyr PTS (periplasm) (GAMptspp)
   gam [periplasm] + pep [cytosol] => D-Glucosamine 6-phosphate [cytosol] + pyr [cytosol]
   Genes: (ptsH [b2415]) and (ptsI [b2416]) and (manY [b1818]) and (manX [b1817]) and (manZ [b1819])

120. D-gluconate transport via proton symport, reversible (periplasm) (GLCNt2rpp)
   glcn [periplasm] + H+ [periplasm] <=> glcn [cytosol] + H+ [cytosol]
   Genes: (idnT [b4265]) or (gntP [b4321]) or (gntT [b3415]) or (gntU [b4476])

121. D-glucarate transport via proton symport, reversible (periplasm) (GLCRt2rpp)
   glcr [periplasm] + H+ [periplasm] <=> glcr [cytosol] + H+ [cytosol]
   Genes: (garP [b3127]) or (gudP [b2789])

122. D-glucuronate transport via proton symport, reversible (periplasm) (GLCURt2rpp)
   D-Glucuronate [periplasm] + H+ [periplasm] <=> D-Glucuronate [cytosol] + H+ [cytosol]
   Genes: (kdgT [b3909]) or (exuT [b3093])

123. D-glucose transport via ABC system (periplasm) (GLCabcpp), EC 3.6.3.17
   ATP C10H12N5O13P3 [cytosol] + glc-D [periplasm] + H2O [cytosol] => ADP C10H12N5O10P2 [cytosol] + glc-D [cytosol] + H+ [cytosol] + Phosphate [cytosol]
   Genes: (mglC [b2148]) and (mglB [b2150]) and (mglA [b2149])

124. D-glucose transport via PEP:Pyr PTS (periplasm) (GLCptspp)
   glc-D [periplasm] + pep [cytosol] => g6p [cytosol] + pyr [cytosol]
   Genes: (ptsH [b2415]) and (malX [b1621]) and (crr [b2417]) and (ptsI [b2416]) or (ptsH [b2415]) and (ptsI [b2416]) and (manY [b1818]) and (manX [b1817]) and (manZ [b1819]) or (ptsH [b2415]) and (crr [b2417]) and (ptsI [b2416]) and (ptsG [b1101])

125. D-glucose transport in via proton symport (periplasm) (GLCt2pp)
   glc-D [periplasm] + H+ [periplasm] => glc-D [cytosol] + H+ [cytosol]
   Genes: galP [b2943]

126. L-glutamine transport via ABC system (periplasm) (GLNabcpp), EC 3.6.3.21
   ATP C10H12N5O13P3 [cytosol] + gln-L [periplasm] + H2O [cytosol] => ADP C10H12N5O10P2 [cytosol] + gln-L [cytosol] + H+ [cytosol] + Phosphate [cytosol]
   Genes: (glnP [b0810]) and (glnH [b0811]) and (glnQ [b0809])

127. L-glutamate transport via ABC system (periplasm) (GLUabcpp), EC 3.6.3.21
   ATP C10H12N5O13P3 [cytosol] + glu-L [periplasm] + H2O [cytosol] => ADP C10H12N5O10P2 [cytosol] + glu-L [cytosol] + H+ [cytosol] + Phosphate [cytosol]
   Genes: (gltK [b0653]) and (gltJ [b0654]) and (gltL [b0652]) and (gltI [b0655])

128. 4-aminobutyrate/glutamate antiport (periplasm) (GLUABUTt7pp)
   4-Aminobutanoate [cytosol] + glu-L [periplasm] <=> 4-Aminobutanoate [periplasm] + glu-L [cytosol]
   Genes: gadC [b1492]

129. 4-aminobutyrate transport in via proton symport (periplasm) (ABUTt2pp)
   4-Aminobutanoate [periplasm] + H+ [periplasm] => 4-Aminobutanoate [cytosol] + H+ [cytosol]
   Genes: gabP [b2663]

130. L-glutamate transport via proton symport, reversible (periplasm) (GLUt2rpp)
   glu-L [periplasm] + H+ [periplasm] <=> glu-L [cytosol] + H+ [cytosol]
   Genes: gltP [b4077]

131. Na+/glutamate symport (periplasm) (GLUt4pp)
   glu-L [periplasm] + Sodium [periplasm] => glu-L [cytosol] + Sodium [cytosol]
   Genes: gltS [b3653]

132. Glyceraldehyde facilitated diffusion (periplasm) (GLYALDtpp)
   D-Glyceraldehyde [periplasm] <=> D-Glyceraldehyde [cytosol]
   Genes: glpF [b3927]

133. sn-Glycerol 3-phosphate transport via ABC system (periplasm) (GLYC3Pabcpp), EC 3.6.3.20
   ATP C10H12N5O13P3 [cytosol] + Glycerol 3-phosphate [periplasm] + H2O [cytosol] => ADP C10H12N5O10P2 [cytosol] + Glycerol 3-phosphate [cytosol] + H+ [cytosol] + Phosphate [cytosol]
   Genes: (ugpB [b3453]) and (ugpE [b3451]) and (ugpA [b3452]) and (ugpC [b3450])

134. Glycerol-3-phosphate : phosphate antiporter (periplasm) (GLYC3Pt6pp)
   Glycerol 3-phosphate [periplasm] + Phosphate [cytosol] => Glycerol 3-phosphate [cytosol] + Phosphate [periplasm]
   Genes: glpT [b2240]

135. D-glycerate transport via proton symport, reversible (periplasm) (GLYCAt2rpp)
   (R)-Glycerate [periplasm] + H+ [periplasm] <=> (R)-Glycerate [cytosol] + H+ [cytosol]
   Genes: (garP [b3127]) or (gudP [b2789])

136. glycolate transport via proton symport, reversible (periplasm) (GLYCLTt2rpp)
   Glycolate C2H3O3 [periplasm] + H+ [periplasm] <=> Glycolate C2H3O3 [cytosol] + H+ [cytosol]
   Genes: (lldP [b3603]) or (glcA [b2975])

137. glycolate transport via sodium symport (periplasm) (GLYCLTt4pp)
   Glycolate C2H3O3 [periplasm] + Sodium [periplasm] => Glycolate C2H3O3 [cytosol] + Sodium [cytosol]
   Genes: actP [b4067]

138. glycerol transport via channel (periplasm) (GLYCtpp)
   glyc [cytosol] <=> glyc [periplasm]
   Genes: (glpF [b3927]) or (spontaneous)

139. glycine transport in via proton symport (periplasm) (GLYt2pp)
   gly [periplasm] + H+ [periplasm] => gly [cytosol] + H+ [cytosol]
   Genes: (yeaV [b1801]) or (cycA [b4208])

140. glycine transport in via sodium symport (periplasm) (GLYt4pp)
   gly [periplasm] + Sodium [periplasm] => gly [cytosol] + Sodium [cytosol]
   Genes: yaaJ [b0007]

141. guanosine transport in via proton symport (periplasm) (GSNt2pp)
   gsn [periplasm] + H+ [periplasm] => gsn [cytosol] + H+ [cytosol]
   Genes: nupG [b2964]

142. guanine transport in via proton symport (periplasm) (GUAt2pp)
   gua [periplasm] + H+ [periplasm] => gua [cytosol] + H+ [cytosol]
   Genes: xanP [b3654]

143. Guanine transport via diffusion (periplasm) (GUAtpp)
   gua [periplasm] <=> gua [cytosol]

144. H2O transport via diffusion (periplasm) (H2Otpp)
   H2O [periplasm] <=> H2O [cytosol]
   Genes: (spontaneous) or (aqpZ [b0875])

145. h2s transport (periplasm) (H2St1pp)
   h2s [cytosol] => h2s [periplasm]
   Genes: none (spontaneous)

146. hydrogen transport diffusion (periplasm) (H2tpp)
   h2 [periplasm] <=> h2 [cytosol]
   Genes: none (spontaneous)

147. 3-hydroxycinnamic acid transport via proton symport, reversible (periplasm) (HCINNMt2rpp)
   3-hydroxycinnamic acid [periplasm] + H+ [periplasm] <=> 3-hydroxycinnamic acid [cytosol] + H+ [cytosol]
   Genes: mhpT [b0353]

148. hexanoate transport via proton symport, reversible (periplasm) (HEXt2rpp)
   H+ [periplasm] + hxa [periplasm] <=> H+ [cytosol] + hxa [cytosol]
   Genes: atoE [b2223]

149. L-histidine transport via ABC system (periplasm) (HISabcpp), EC 3.6.3.21
   ATP C10H12N5O13P3 [cytosol] + H2O [cytosol] + his-L [periplasm] => ADP C10H12N5O10P2 [cytosol] + H+ [cytosol] + his-L [cytosol] + Phosphate [cytosol]
   Genes: (hisJ [b2309]) and (hisQ [b2308]) and (hisM [b2307]) and (hisP [b2306])

150. L-histidine reversible transport via proton symport (periplasm) (HISt2rpp)
   H+ [periplasm] + his-L [periplasm] <=> H+ [cytosol] + his-L [cytosol]
   Genes: aroP [b0112]

151. L-homoserineserine efflux via proton symport (HOMt2pp)
   H+ [periplasm] + hom-L [cytosol] => H+ [cytosol] + hom-L [periplasm]
   Genes: (rhtA [b0813]) or (rhtB [b3824])

152. 3-(3-hydroxyphenyl)propionate transport via proton symport, reversible (periplasm) (HPPPNt2rpp)
   3-(3-hydroxy-phenyl)propionate [periplasm] + H+ [periplasm] <=> 3-(3-hydroxy-phenyl)propionate [cytosol] + H+ [cytosol]
   Genes: mhpT [b0353]

153. Hypoxanthine transport (periplasm) (HYXNtpp)
   hxan [periplasm] <=> hxan [cytosol]

154. L-idonate transport via proton symport, reversible (periplasm) (IDONt2rpp), EC 3.6.3
   H+ [periplasm] + idon-L [periplasm] <=> H+ [cytosol] + idon-L [cytosol]
   Genes: idnT [b4265]

155. L-isoleucine transport via ABC system (periplasm) (ILEabcpp)
   ATP C10H12N5O13P3 [cytosol] + H2O [cytosol] + ile-L [periplasm] => ADP C10H12N5O10P2 [cytosol] + H+ [cytosol] + ile-L [cytosol] + Phosphate [cytosol]
   Genes: (livG [b3455]) and (livF [b3454]) and (livH [b3457]) and (livJ [b3460]) and (livM [b3456])

156. L-isoleucine reversible transport via proton symport (periplasm) (ILEt2rpp)
   H+ [periplasm] + ile-L [periplasm] <=> H+ [cytosol] + ile-L [cytosol]
   Genes: brnQ [b0401]

157. inosine transport in via proton symport (periplasm) (INSt2pp)
   H+ [periplasm] + ins [periplasm] => H+ [cytosol] + ins [cytosol]
   Genes: nupG [b2964]

158. inosine transport in via proton symport, reversible (periplasm) (INSt2rpp)
   H+ [periplasm] + ins [periplasm] <=> H+ [cytosol] + ins [cytosol]
   Genes: xapB [b2406]

159. isethionate transport via ABC system (periplasm) (ISETACabcpp)
   ATP C10H12N5O13P3 [cytosol] + H2O [cytosol] + Isethionic acid [periplasm] => ADP C10H12N5O10P2 [cytosol] + H+ [cytosol] + Isethionic acid [cytosol] + Phosphate [cytosol]
   Genes: (tauC [b0367]) and (tauA [b0365]) and (tauB [b0366]) or (ssuB [b0933]) and (ssuC [b0934]) and (ssuA [b0936])